EMBL GEMs Caecibacter massiliensis Marseille P2974: Reactions with no subsystem
Organism: Caecibacter massiliensis Marseille P2974
21 reactions and 20 genes.

reaction | equation | compartment | EC | gene rule | PMID
DAPNH4T: LL-diaminopimelate aminotransferase | LL-2,6-Diaminoheptanedioate + 2-Oxoglutarate => L-Glutamate + H+ + H2O + 2,3,4,5-Tetrahydrodipicolinate | cytosol | 2.6.1.83 | WP_075581912.1 | -
Growth: Biomass reaction | 0.000215957 10-Formyltetrahydrofolate + 0.497466 L-Alanine + 0.000215957 S-Adenosyl-L-methionine + 0.286451 L-Arginine + 0.233442 L-Asparagine + 0.233442 L-Aspartate + 52.4155 ATP + 0.00504062 Calcium + 0.00504062 Chloride + 0.000557809 Coenzyme A + 9.68419e-05 Co2+ + 0.129292 CTP + 0.000686609 Cu2+ + 0.0886878 L-Cysteine + 0.0253397 DATP + 0.0261638 DCTP + 0.0261638 DGTP + 0.0253397 DTTP + 0.000215957 Flavin adenine dinucleotide oxidized + 0.00650293 Fe2+ + 0.00756142 Fe3+ + 0.254849 L-Glutamine + 0.254849 L-Glutamate + 0.59329 Glycine + 0.208303 GTP + 47.0666 H2O + 0.0917461 L-Histidine + 0.281354 L-Isoleucine + 0.189029 Potassium + 0.436303 L-Leucine + 0.332324 L-Lysine + 0.148832 L-Methionine + 0.00840103 Magnesium + 0.000215957 5,10-Methylenetetrahydrofolate + 0.000669178 Mn2+ + 9.68419e-05 Menaquinol 8 + 0.00177318 Nicotinamide adenine dinucleotide + 0.000432883 Nicotinamide adenine dinucleotide phosphate + 0.179414 L-Phenylalanine + 0.214074 L-Proline + 0.000215957 Pyridoxal 5'-phosphate + 0.000215957 Riboflavin + 0.208977 L-Serine + 0.004201 Sulfate + 0.000215957 5,6,7,8-Tetrahydrofolate + 0.000215957 Thiamine diphosphate + 0.245675 L-Threonine + 0.0550478 L-Tryptophan + 0.133541 L-Tyrosine + 0.0968419 Undecaprenyl-diphospho-N-acetylmuramoyl-(N-acetylglucosamine)-L-ala-D-glu-meso-2,6-diaminopimeloyl-D-ala-D-ala + 0.139553 UTP + 0.409798 L-Valine + 0.000330231 Zinc => 52.2462 ADP + 52.2462 H+ + 52.242 Phosphate + 0.749462 Diphosphate | cytosol | - | - | -
ECOAH5_2: 3 hydroxyacyl CoA dehydratase  3 hydroxydodecanoyl CoA | (S)-3-Hydroxydodecanoyl-CoA <=> H2O + Trans Dodec 2 enoyl CoA | cytosol | - | WP_059077295.1 | -
GTHPe_1: Glutathione peroxidase | Oxidized glutathione + 2 H2O <=> 2 Reduced glutathione + Hydrogen peroxide | extracellular space | - | WP_075581746.1 | -
HACD1_2: 3 hydroxyacyl CoA dehydrogenase  acetoacetyl CoA | Acetoacetyl-CoA + H+ + Nicotinamide adenine dinucleotide - reduced <=> Nicotinamide adenine dinucleotide + S 3 Hydroxybutyryl CoA | cytosol | - | WP_059077296.1 | -
ECOAH1_2: 3 hydroxyacyl CoA dehydratase  3 hydroxybutanoyl CoA | S 3 Hydroxybutyryl CoA <=> Crotonoyl-CoA + H2O | cytosol | - | WP_059077295.1 | -
ICH: IMP cyclohydrolase | 5-Formamido-1-(5-phospho-D-ribosyl)imidazole-4-carboxamide => H2O + IMP | cytosol | 3.5.4.10 | WP_075581237.1 | -
KARA1i: Acetohydroxy acid isomeroreductase | (S)-2-Acetolactate + H+ + Nicotinamide adenine dinucleotide phosphate - reduced => (R)-2,3-Dihydroxy-3-methylbutanoate + Nicotinamide adenine dinucleotide phosphate | cytosol | 1.1.1.86 | WP_075581650.1 or WP_075581762.1 | -
KAT4: 3-ketoacyl-CoA thiolase | 3-Oxodecanoyl-CoA + Coenzyme A => Acetyl-CoA + Octanoyl-CoA (n-C8:0CoA) | cytosol | 2.3.1.9 | - | -
POR_2: Pyruvate synthase | Coenzyme A + Pyruvate + Ferredoxin (oxidized form 4:2) <=> Acetyl-CoA + CO2 + H+ + Ferredoxin (reduced form 4:2) | cytosol | - | WP_075581274.1 or WP_075582474.1 | -
FRNDPR2r_1: Ferredoxin : nadp reductase | H+ + Nicotinamide adenine dinucleotide - reduced + 2 Nicotinamide adenine dinucleotide phosphate + Ferredoxin (reduced form 4:2) => Nicotinamide adenine dinucleotide + 2 Nicotinamide adenine dinucleotide phosphate - reduced + Ferredoxin (oxidized form 4:2) | cytosol | - | WP_075581851.1 | -
CPPPGOAN2_1: Oxygen Independent coproporphyrinogen-III oxidase | 2 S-Adenosyl-L-methionine + Coproporphyrinogen III + 2 Nicotinamide adenine dinucleotide phosphate - reduced + 2 Ferredoxin (oxidized form 4:2) => 2 CO2 + 2 5'-Deoxyadenosine + 2 H+ + 2 L-Methionine + 2 Nicotinamide adenine dinucleotide phosphate + Protoporphyrinogen IX + 2 Ferredoxin (reduced form 4:2) | cytosol | - | WP_083237032.1 | -
NCTPPRT: Nicotinate phosphoribosyltransferase | Nicotinate D-ribonucleotide + Diphosphate <=> H+ + Nicotinate + 5-Phospho-alpha-D-ribose 1-diphosphate | cytosol | - | WP_059077353.1 | -
NOX: NADH oxidase | H+ + Nicotinamide adenine dinucleotide - reduced + O2 => Hydrogen peroxide + Nicotinamide adenine dinucleotide | cytosol | 1.6.3.3 | WP_075581823.1 and WP_075581824.1 | -
PGK_1: Phosphoglycerate kinase | 3-Phospho-D-glyceroyl phosphate + ADP <=> 3-Phospho-D-glycerate + ATP | cytosol | - | WP_059075589.1 | -
PGM_1: Phosphoglycerate mutase | 3-Phospho-D-glycerate <=> D-Glycerate 2-phosphate | cytosol | 5.4.2.12 | WP_059076029.1 or WP_075581436.1 | -
SCYSSL_1: SCYSSL | 2 Reduced glutathione + S-Sulfo-L-cysteine <=> L-Cysteine + Oxidized glutathione + H+ + Sulfite | cytosol | - | - | -
CYSLY3: Cysteine lyase (nadph) | L-Cysteine + H+ + Nicotinamide adenine dinucleotide phosphate - reduced => L-Alanine + Hydrogen sulfide + Nicotinamide adenine dinucleotide phosphate | cytosol | - | WP_075581768.1 | -
SHSL1_1: O succinylhomoserine lyase  L cysteine | L-Cysteine + O-Succinyl-L-homoserine => H+ + Succinate + L Cystathionine | cytosol | - | WP_075582261.1 | -
CYSTGL_1: Cystathionine g lyase | H2O + L Cystathionine => 2-Oxobutanoate + L-Cysteine + Ammonium | cytosol | - | WP_075581618.1 | -
CYSTL_1: Cystathionine b lyase | H2O + L Cystathionine => L-Homocysteine + Ammonium + Pyruvate | cytosol | - | WP_075581618.1 | -

Genes: WP_083237032.1, WP_075581768.1, WP_075581618.1, WP_075581912.1, WP_059077295.1, WP_075581851.1, WP_075581746.1, WP_059077296.1, WP_075581237.1, WP_075581650.1, WP_075581762.1, WP_059077353.1, WP_075581823.1, WP_075581824.1, WP_059075589.1, WP_059076029.1, WP_075581436.1, WP_075581274.1, WP_075582474.1, WP_075582261.1